Pseudomonas putida KT2440 merged with RP_model_1_4 (brsynth/rptools): seed:Arginine Biosynthesis extended
Organism: Pseudomonas putida KT2440
9 reactions and 10 genes.

- L-arginine + fumarate ⇌ 2-(N(omega)-L-arginino)succinate in the cytoplasm. R5F4CEC96 (EC 4.3.2.1), encoded by ARLY_PSEPK.
- 2-acetamido-5-oxopentanoate + NADP(+) + phosphate ⇌ H(+) + N-acetyl-L-gamma-glutamyl phosphate(3-) + NADPH in the cytoplasm. R81D004DA (EC 1.2.1.38), encoded by ARGC2_PSEPK.
- carbamoyl phosphate + L-ornithine ⇌ H(+) + L-citrulline + phosphate in the cytoplasm. R70ADAFAA (EC 2.1.3.3), encoded by OTCC_PSEPK or OTC_PSEPK.
- L-citrulline + ATP + L-aspartate → H(+) + diphosphate + AMP + 2-(N(omega)-L-arginino)succinate in the cytoplasm. R71BD1CCF (EC 6.3.4.5), encoded by ASSY_PSEPK.
- 2-acetamido-5-oxopentanoate + L-glutamate ⇌ 2-oxoglutarate + N(2)-acetyl-L-ornithine in the cytoplasm. RA8F9802D (EC 2.6.1.11), encoded by ARGD_PSEPK.
- H2O + N(2)-acetyl-L-ornithine → acetate + L-ornithine in the cytoplasm. RE11D7E70 (EC 3.5.1.14, 3.5.1.16), encoded by Q88CJ5_PSEPK.
- N-acetyl-L-glutamate(2-) + L-ornithine ⇌ N(2)-acetyl-L-ornithine + L-glutamate in the cytoplasm. RF718443E (EC 2.3.1.35), encoded by ARGJ_PSEPK.
- acetyl-CoA + L-glutamate → H(+) + CoA + N-acetyl-L-glutamate(2-) in the cytoplasm. RC8DE5C28 (EC 2.3.1.1), encoded by ARGA_PSEPK or ARGJ_PSEPK.
- ATP + N-acetyl-L-glutamate(2-) → N-acetyl-L-gamma-glutamyl phosphate(3-) + ADP in the cytoplasm. RE6ED2E76 (EC 2.7.2.8), encoded by ARGB_PSEPK.